One subsystem of Eggerthella_lenta_DSM11767 (turnbaughlab/2022_Elenta_metabolicReconstructions), a genome-scale metabolic model of Eggerthella lenta: 10 reactions and 10 genes.

- dUTP + H2O => dUMP + H+ + Diphosphate in the cytosol. DUTP Diphosphatase (EC 3.6.1.-, 3.6.1.23, 3.6.1.9), encoded by (Eggerthella_lenta_DSM11767.CDS.2103_CDS or Eggerthella_lenta_DSM11767.CDS.2103) or (Eggerthella_lenta_DSM11767.CDS.580_CDS or Eggerthella_lenta_DSM11767.CDS.580).
- dUMP + H2O => Deoxyuridine + phosphate in the cytosol. 5-Nucleotidase (dUMP) (EC 3.1.3.5, 3.1.3.89), encoded by Eggerthella_lenta_DSM11767.CDS.3101_CDS or Eggerthella_lenta_DSM11767.CDS.3101.
- H2O + UMP => phosphate + Uridine in the cytosol. 5-Nucleotidase (UMP) (EC 3.1.3.5), encoded by Eggerthella_lenta_DSM11767.CDS.3101 or Eggerthella_lenta_DSM11767.CDS.3101_CDS.
- dCMP + H2O => Deoxycytidine + phosphate in the cytosol. 5-Nucleotidase (dCMP) (EC 3.1.3.5, 3.1.3.89), encoded by Eggerthella_lenta_DSM11767.CDS.3101_CDS or Eggerthella_lenta_DSM11767.CDS.3101.
- Deoxycytidine + H2O + H+ => Deoxyuridine + Ammonium in the cytosol. Deoxycytidine Deaminase (EC 3.5.4.5), encoded by Eggerthella_lenta_DSM11767.CDS.1778 or Eggerthella_lenta_DSM11767.CDS.1778_CDS.
- CMP + H2O => Cytidine + phosphate in the cytosol. 5-Nucleotidase (CMP) (EC 3.1.3.5, 3.1.3.91), encoded by Eggerthella_lenta_DSM11767.CDS.3101 or Eggerthella_lenta_DSM11767.CDS.3101_CDS.
- Cytidine + H2O + H+ => Ammonium + Uridine in the cytosol. Cytidine Deaminase (EC 3.5.4.5), encoded by Eggerthella_lenta_DSM11767.CDS.1778_CDS or Eggerthella_lenta_DSM11767.CDS.1778.
- dTMP + H2O => phosphate + Thymidine in the cytosol. 5-Nucleotidase (dTMP) (EC 3.1.3.35, 3.1.3.5, 3.1.3.89), encoded by Eggerthella_lenta_DSM11767.CDS.3101 or Eggerthella_lenta_DSM11767.CDS.3101_CDS.
- 5,6-dihydrouracil + NAD+ => H+ + NADH + uracil in the cytosol. 5, 6-Dihydrouracil:NAD+ Oxidoreductase, encoded by Eggerthella_lenta_DSM11767.CDS.20 or Eggerthella_lenta_DSM11767.CDS.20_CDS.
- H+ + NADH + Thymine => 5,6-dihydrothymine + NAD+ in the cytosol. 5, 6-Dihydrothymine:NAD+ Oxidoreductase (EC 1.3.1.1), encoded by Eggerthella_lenta_DSM11767.CDS.20_CDS or Eggerthella_lenta_DSM11767.CDS.20.

Subsystem: Pyrimidine catabolism